Pathway: beta-Lactam resistance - Chlamydia trachomatis E/SotonE4
KEGG pathway ctre01501
Organism: Chlamydia trachomatis E/SotonE4 (Prokaryotes > Bacteria > Chlamydiota > Chlamydia)
Derived from the reference map by orthology, which does not show that the pathway is active here.
Class: Human Diseases > Drug resistance: antimicrobial

[Interactions and regulation (reference wiring, genes placed by orthology)]
  beta-Lactam antibiotics inhibits SOTONE4_00278 [ftsI].
  beta-Lactam antibiotics indirectly activates SOTONE4_00202 [oppA] group (SOTONE4_00202 [oppA], SOTONE4_00203 [oppB], SOTONE4_00204 [oppC], SOTONE4_00206 [oppD], SOTONE4_00205 [oppF]).

[Genes]
  SOTONE4_00202: oligopeptide ABC transporter substrate-binding protein OppA [K15580]
  SOTONE4_00203: oligopeptide transporter permease [K15581]
  SOTONE4_00204: oligopeptide ABC transporter permease OppC [K15582]
  SOTONE4_00206: dipeptide transporter ATP-binding subunit [K15583]
  SOTONE4_00205: oligopeptide transporter ATP-binding component [K10823]
  SOTONE4_00278: peptidoglycan synthase FtsI [K03587; EC 3.4.16.4]
